['PWY-7805'] in an organism or community that the file does not name
Subsystem of Rpom_05 (C-CoMP-STC/rpom-fba), a genome-scale metabolic model of an organism or community that the file does not name. It holds 3 reactions and 5 genes.

reaction | equation | compartment | EC | gene rule | PMID
RXN0-7014 | aminomethylphosphonate + acetyl-CoA => coenzyme A + 2-N-acetamidomethylphosphonate | cytosol | 2.3.1.- | - | -
RXN-17954 | 2-N-acetamidomethylphosphonate + ATP => alpha-D-ribose-1-(2-N-acetamidomethylphosphonate)-5-triphosphate + adenine | cytosol | 2.7.8.37 | phnG or phnH or phnL | -
RXN-17955 | alpha-D-ribose-1-(2-N-acetamidomethylphosphonate)-5-triphosphate + H2O => alpha-D-ribose-1-(2-N-acetamidomethylphosphonate) 5-phosphate + diphosphate + H+ | cytosol | 3.6.1.63 | SPO0891 or SPO0476 | -